blankName (saracardoso/Metabolic_Models): Glucocorticoid biosynthesis
Organism: Homo sapiens
11 reactions and 8 genes.

1. MAR01979, EC 1.1.1.145
   NAD+ + pregnenolone => H+ + NADH + pregn-5-ene-3,20-dione  (cytosol)
   Genes: HSD3B1 or HSD3B2
   Evidence: PMID 2243100, 2770297, 1944309, 12832414 Closed in the default model.

2. MAR01980, EC 5.3.3.1
   pregn-5-ene-3,20-dione => progesterone  (cytosol)
   Genes: HSD3B1 or HSD3B2
   Evidence: PMID 2243100, 2770297, 1944309, 12832414 Closed in the default model.

3. MAR01981, EC 1.14.99.9
   H+ + NADPH + O2 + progesterone => 17alpha-hydroxyprogesterone + H2O + NADP+  (cytosol)
   Genes: CYP17A1
   Evidence: PMID 10406467

4. MAR01985, EC 1.14.99.-
   17alpha-hydroxyprogesterone + NADPH + O2 => 4-androstene-3,17-dione + acetate + H2O + NADP+  (cytosol)
   Genes: CYP17A1 or BCO2
   Evidence: PMID 7578007, 10049998, 10049998, 7578007

5. MAR01988, EC 1.14.99.10
   17alpha-hydroxyprogesterone + H+ + NADPH + O2 => 11-deoxycortisol + H2O + NADP+  (cytosol)
   Genes: CYP21A2
   Evidence: PMID 3487786, 3038528 Closed in the default model.

6. MAR01987, EC 1.14.99.-
   17alpha-hydroxyprogesterone + NADPH + O2 <=> 4-androstene-3,17-dione + acetate + H2O + NADP+  (endoplasmic reticulum)
   Genes: CYP17A1 or BCO2
   Evidence: PMID 7578007, 10049998, 10049998, 7578007

7. MAR01995, EC 1.14.15.4
   11-deoxycortisol + H+ + NADPH + O2 => cortisol + H2O + NADP+  (mitochondria)
   Genes: CYP11B1 or CYP11B2
   Evidence: PMID 2592361, 1741400, 9536209 Closed in the default model.

8. MAR02000, EC 1.14.15.4, 1.14.99.-
   cortisol + H+ + 2 NADPH + O2 => 11beta-hydroxyandrost-4-ene-3,17-dione + acetate + 2 H2O + 2 NADP+  (mitochondria)
   Genes: CYP17A1 or CYP11B1 or CYP11B2 or BCO2
   Evidence: PMID 10049998

9. MAR01996, EC 1.1.1.146
   cortisol + NADP+ => cortisone + H+ + NADPH  (cytosol)
   Genes: HSD11B1
   Evidence: PMID 1885595

10. MAR01999, EC 1.14.15.4, 1.14.99.9
   cortisol + H+ + 2 NADPH + O2 => 11beta-hydroxyandrost-4-ene-3,17-dione + acetate + 2 H2O + 2 NADP+  (cytosol)
   Genes: CYP17A1 or CYP11B1 or CYP11B2 or BCO2
   Evidence: PMID 10049998

11. MAR02001, EC 1.14.15.4, 1.14.99.-
   cortisol + H+ + 2 NADPH + O2 => 11beta-hydroxyandrost-4-ene-3,17-dione + acetate + 2 H2O + 2 NADP+  (endoplasmic reticulum)
   Genes: CYP17A1 or CYP11B1 or CYP11B2 or BCO2
   Evidence: PMID 10049998

Genes: HSD3B1, HSD3B2, CYP17A1, BCO2, CYP21A2, CYP11B1, CYP11B2, HSD11B1